One subsystem of AGORA2 Clostridium botulinum Bf, a genome-scale metabolic model of Clostridium botulinum Bf, version 2.01: 3 reactions and 5 genes.

1. biotin-carboxyl-carrier-protein:carbon-dioxide ligase (ADP-forming)
   Holocarboxylase (biotin covalent bound to Lys residue of apoC) + ATP + Bicarbonate => ADP + Carboxybiotin-carboxyl-carrier protein + H+ + phosphate  (cytosol)
   Genes: (g.1519.peg.271) and (g.1519.peg.1026) and (g.1519.peg.1321)

2. dethiobiotin synthase, EC 6.3.3.3
   ATP + CO2 + 7,8-Diaminononanoate => ADP + Dethiobiotin + 3 H+ + phosphate  (cytosol)
   Genes: 445336.4.peg.2616
   MetaNetX MNXR1455

3. Biotin synthase, EC 2.8.1.6
   S-Adenosyl-L-methionine + Dethiobiotin + Sulfur => Biotin + 5-Deoxyadenosine + H+ + L-methionine  (cytosol)
   Genes: 445336.4.peg.2617
   MetaNetX MNXR81823

Genes: g.1519.peg.271, g.1519.peg.1026, g.1519.peg.1321, 445336.4.peg.2617, 445336.4.peg.2616

Subsystem: Biotin metabolism